m9-EX_glc_e:7.44-controlContext_Model (extrevaro/e-merlin): Aliphatic open-chain ketones metabolism
Organism: Pseudomonas putida KT2440
5 reactions and 1 gene.
The model file names no subsystems; reactions are grouped by the subsystem or pathway that their identifiers have in BiGG, VMH, KEGG or MetaCyc, so a group may be only a fragment of its pathway.

- H+ + O2 + NADPH + 2 Nonanone => H2O + NADP+ + Heptyl acetate in the cytosol. Baeyer-villiger monooxygenase, encoded by PP_2805.
- H+ + O2 + NADPH + 2 Decanone => H2O + NADP+ + Octyl acetate in the cytosol. Baeyer-villiger monooxygenase, encoded by PP_2805.
- H+ + O2 + NADPH + 3 Decanone => H2O + NADP+ + 0.5 Heptyl propionate + 0.5 Ethyl octanoate in the cytosol. Baeyer-villiger monooxygenase, encoded by PP_2805.
- H+ + O2 + NADPH + 4 Decanone => H2O + NADP+ + Hexyl butirate in the cytosol. Baeyer-villiger monooxygenase, encoded by PP_2805.
- H+ + O2 + NADPH + 2 Undecanone => H2O + NADP+ + 0.78 Nonyl acetate + 0.22 Methyl decanoate in the cytosol. Baeyer-villiger monooxygenase, encoded by PP_2805.